Sulfur metabolism in Pseudomonas aeruginosa
Subsystem of Pseudomonas_aeruginosa_M1608_SEED_model (liaochen1988/Source_code_for_Pseudomonas_Metabolomics_Paper), a genome-scale metabolic model of Pseudomonas aeruginosa. It holds 4 reactions and 6 genes.
The model file names no subsystems; reactions are grouped by the subsystem or pathway that their identifiers have in BiGG, VMH, KEGG or MetaCyc, so a group may be only a fragment of its pathway.

1. AMP sulfite acceptor oxidoreductase adenosine 5 phosphosulfate forming, EC 1.8.99.2
   APS + FADH2 => FAD + AMP + 2 H+ + Sulfite  (cytosol_0)
   Genes: fig|287.6622.peg.3129 and fig|287.6622.peg.3128

2. thiosulfate:cyanide sulfurtranserase, EC 2.8.1.1
   HCN + H2S2O3 <=> H+ + Sulfite + Thiocyanate  (cytosol_0)
   Genes: fig|287.6622.peg.692

3. hydrogen-sulfide:NADP+ oxidoreductase, EC 1.8.1.2, 1.8.2.2
   3 H2O + 3 NADP + H2S <=> 3 NADPH + 3 H+ + Sulfite  (cytosol_0)
   Genes: (fig|287.6622.peg.923 or fig|287.6622.peg.2854) and unknown gene

4. adenosine 3 5 bisphosphate sulfite oxidized thioredoxin oxidoreductase 3 phosphoadenosine 5 phosphosulfate forming, EC 1.8.4.8
   3-phosphoadenylylsulfate + trdrd => Adenosine 3-5-bisphosphate + H+ + Sulfite + trdox  (cytosol_0)
   Genes: fig|287.6622.peg.2763 and unknown gene

Genes: fig|287.6622.peg.3129, fig|287.6622.peg.3128, fig|287.6622.peg.692, fig|287.6622.peg.2763, fig|287.6622.peg.923, fig|287.6622.peg.2854